One subsystem of Gut microbiome atlas model msp_1198, a genome-scale metabolic model of [Clostridium] sp. CAG:575 (metagenomic species pangenome msp_1198): 4 reactions.
The model file names no subsystems; reactions are grouped by the subsystem or pathway that their identifiers have in BiGG, VMH, KEGG or MetaCyc, so a group may be only a fragment of its pathway.

- NAD + CoA + Acetaldehyde => NADH + Acetyl-CoA + H+ in the cytosol. acetaldehyde:NAD+ oxidoreductase (CoA-acetylating) (EC 1.2.1.10), no gene assigned.
- 2-Oxoglutarate + L-Phenylalanine <=> L-Glutamate + Phenylpyruvate in the cytosol. L-Phenylalanine:2-oxoglutarate aminotransferase (EC 2.6.1.1, 2.6.1.1, 2.6.1.9, 2.6.1.5, 2.6.1.57, 2.6.1.58, 2.6.1.9), no gene assigned.
- CoA + 3-Oxoadipyl-CoA => Acetyl-CoA + Succinyl-CoA in the cytosol. Succinyl-CoA:acetyl-CoA C-acyltransferase (EC 2.3.1.16, 2.3.1.174), no gene assigned.
- S-Adenosyl-L-methionine + Caffeoyl-CoA => S-Adenosyl-homocysteine + H+ + Feruloyl-CoA in the cytosol. S-Adenosyl-L-methionine:caffeoyl-CoA 3-O-methyltransferase (EC 2.1.1.104), no gene assigned.

Subsystem: Phenylalanine metabolism